Folate Biosynthesis in an organism or community that the file does not name
Subsystem of 2015_09_22_model (marichards/methanococcus), a genome-scale metabolic model of an organism or community that the file does not name. It holds 6 reactions and 3 genes.

1. GTP 7,8-8,9-dihydrolase (rxn00302[c0]), EC 3.5.4.16
   H2O + GTP => Formamidopyrimidine nucleoside triphosphate  (cytosol)
   Genes: mmp0034

2. Formamidopyrimidine nucleoside triphosphate 7,8-8,9-dihydrolase (rxn03419[c0]), EC 3.5.4.16
   H2O + Formamidopyrimidine nucleoside triphosphate <=> H+ + 2,5-Diaminopyrimidine nucleoside triphosphate + Formate  (cytosol)
   Genes: mmp0034

3. GTP 7,8-8,9-dihydrolase (rxn03421[c0]), EC 3.5.4.16, 6.-.-.-
   2,5-Diaminopyrimidine nucleoside triphosphate <=> 2,5-Diamino-6-(5'-triphosphoryl-3',4'-trihydroxy-2'-oxopentyl)- amino-4-oxopyrimidine  (cytosol)
   Genes: mmp0034

4. 2-Amino-4-hydroxy-6-(erythro-1,2,3-trihydroxypropyl) (rxn03174[c0]), EC 3.5.4.16
   2,5-Diamino-6-(5'-triphosphoryl-3',4'-trihydroxy-2'-oxopentyl)- amino-4-oxopyrimidine => H2O + 7,8-Dihydroneopterin 3'-triphosphate  (cytosol)
   Genes: mmp0034

5. GTP 7,8-8,9-dihydrolase (rxn00299[c0]), EC 3.5.4.16
   H2O + GTP => H+ + Formate + 7,8-Dihydroneopterin 3'-triphosphate  (cytosol)
   Genes: mmp0034

6. dUTP nucleotidohydrolase (rxn01519[c0]), EC 3.6.1.19, 3.6.1.23
   H2O + dUTP => PPi + dUMP  (cytosol)
   Genes: mmp1075 or mmp1426